One subsystem of BPE_RA10 (Devlin-Moyer/macaw), a genome-scale metabolic model of an organism or community that the file does not name: 6 reactions and 8 genes.

1. pyruvate, water dikinase;phosphoenolpyruvate synthetase, EC 2.7.9.2
   ATP + pyruvate + H2O → AMP + phosphoenolpyruvate + 2 H+ + phosphate  (system)
   Genes: BP1436

2. succinyl-CoA synthetase;succinyl-CoA synthetase (ADP-forming);succinyl-CoA ligase;succinate-CoA ligase;Succinyl-CoA ligase, EC 6.2.1.5
   ATP + CoA + succinate ⇌ ADP + phosphate + succinyl-CoA  (system)
   Genes: BP2540 or BP2541

3. malate dehydrogenase;malate dehydrogenase (NAD);malate dehydrogenase (NAD-linked), EC 1.1.1.37
   (S)-malate + NAD+ ⇌ NADH + oxaloacetate + H+  (system)
   Genes: BP2365

4. fumarase;fumarase B;fumarate hydratase;fumarase C;;fumarase A, EC 4.2.1.2
   (S)-malate ⇌ fumarate + H2O  (system)
   Genes: BP0248

5. aconitase;citrate hydro-lyase (cis-aconitate-forming);aconitate hydratase;citrate dehydratase;Cytoplasmic aconitate hydratase
   citrate ⇌ cis-aconitate + H2O  (system)
   Genes: BP2014 or BP2021 or BP2369

6. aconitate hydratase;D-threo-isocitrate hydro-lyase (cis-aconitate-forming);aconitase
   cis-aconitate + H2O ⇌ D-threo-isocitrate  (system)
   Genes: BP2014 or BP2021

Subsystem: reductive TCA cycle I